# Flagellar assembly - Streptococcus sp. A12
KEGG pathway stra02040
Organism: Streptococcus sp. A12 (Prokaryotes > Bacteria > Bacilli > Streptococcus)
Derived from the reference map by orthology, which does not show that the pathway is active here.
Class: Cellular Processes > Cell motility

## Genes
* ATM98_04910: amino acid ABC transporter substrate-binding protein [K02424]
* ATM98_01325: RNA polymerase subunit sigma [K03086]
